Cardiolipin Biosynthesis CL(i-12:0/i-15:0/a-21:0/24:0) (PW536630)

Organism: Mus musculus
Category: Metabolic
Propagated by homology from PW412623

Summary
Cardiolipin (CL) is an important component of the inner mitochondrial membrane where it constitutes about 20% of the total lipid composition. It is essential for the optimal function of numerous enzymes that are involved in mitochondrial energy metabolism (Wikipedia). Cardiolipin biosynthesis occurs mainly in the mitochondria, but there also exists an alternative synthesis route for CDP-diacylglycerol that takes place in the endoplasmic reticulum. This second route may supplement this pathway. All membrane-localized enzymes are coloured dark green in the image. First, dihydroxyacetone phosphate (or glycerone phosphate) from glycolysis is used by the cytosolic enzyme glycerol-3-phosphate dehydrogenase [NAD(+)] to synthesize sn-glycerol 3-phosphate. Second, the mitochondrial outer membrane enzyme glycerol-3-phosphate acyltransferase esterifies an acyl-group to the sn-1 position of sn-glycerol 3-phosphate to form 1-acyl-sn-glycerol 3-phosphate (lysophosphatidic acid or LPA). Third, the enzyme 1-acyl-sn-glycerol-3-phosphate acyltransferase converts LPA into phosphatidic acid (PA or 1,2-diacyl-sn-glycerol 3-phosphate) by esterifying an acyl-group to the sn-2 position of the glycerol backbone. PA is then transferred to the inner mitochondrial membrane to continue cardiolipin synthesis. Fourth, magnesium-dependent phosphatidate cytidylyltransferase catalyzes the conversion of PA into CDP-diacylglycerol. Fifth, CDP-diacylglycerol--glycerol-3-phosphate 3-phosphatidyltransferase synthesizes phosphatidylglycerophosphate (PGP). Sixth, phosphatidylglycerophosphatase and protein-tyrosine phosphatase dephosphorylates PGP to form phosphatidylglycerol (PG). Last, cardiolipin synthase catalyzes the synthesis of cardiolipin by transferring a phosphatidyl group from a second CDP-diacylglycerol to PG. It requires a divalent metal cation cofactor.

Reactions among these elements
1. Dihydroxyacetone phosphate + NADH => Glycerol 3-phosphate + NAD; enzyme: Glycerol-3-phosphate dehydrogenase [NAD(+)], cytoplasmic (Gpd1)
2. Isododecanoyl-CoA + Glycerol 3-phosphate => Coenzyme A + LysoPA(i-12:0/0:0); enzyme: Glycerol-3-phosphate acyltransferase
3. LysoPA(i-12:0/0:0) + Isopentadecanoyl-CoA => PA(i-12:0/i-15:0) + Coenzyme A; enzyme: 1-Acyl-sn-glycerol-3-phosphate acyltransferase epsilon
4. Cytidine triphosphate + PA(i-12:0/i-15:0) => Pyrophosphate + CDP-DG(i-12:0/i-15:0); enzyme: Phosphatidate cytidylyltransferase 2
5. CDP-DG(i-12:0/i-15:0) + Glycerol 3-phosphate => PGP(i-12:0/i-15:0) + Cytidine monophosphate; enzyme: CDP-diacylglycerol--glycerol-3-phosphate 3-phosphatidyltransferase, mitochondrial

Proteins
Glycerol-3-phosphate dehydrogenase [NAD(+)], cytoplasmic (Gpd1, P13707); Glycerol-3-phosphate dehydrogenase [NAD(+)], cytoplasmic (Gpd1, Q5DTS5); 1-Acyl-sn-glycerol-3-phosphate acyltransferase epsilon (Agpat5, Q9D1E8); 1-acyl-sn-glycerol-3-phosphate acyltransferase epsilon (Agpat5, Q8CGN6); Phosphatidate cytidylyltransferase 2 (Cds2, Q99L43); Phosphatidate cytidylyltransferase 2 (Cds2, Q6NSU1); CDP-diacylglycerol--glycerol-3-phosphate 3-phosphatidyltransferase, mitochondrial (Pgs1, Q8BHF7); CDP-diacylglycerol--glycerol-3-phosphate 3-phosphatidyltransferase, mitochondrial (Pgs1, Q8R4R7); Phosphatidylglycerophosphatase and protein-tyrosine phosphatase 1 (Ptpmt1, Q66GT5); Phosphatidylglycerophosphatase and protein-tyrosine phosphatase 1 (Ptpmt1, Q9D622); Glycerol-3-phosphate acyltransferase; Cardiolipin synthase

Genes in the diagram
Gpam, Crls1

Metabolites
CDP-DG(i-12:0/i-15:0); Coenzyme A; Cytidine monophosphate; Cytidine triphosphate; Dihydroxyacetone phosphate; Glycerol 3-phosphate; Hydrogen Ion; Isododecanoyl-CoA; Isopentadecanoyl-CoA; LysoPA(i-12:0/0:0); NAD; NADH; PA(i-12:0/i-15:0); PG(16:0/16:0); PGP(i-12:0/i-15:0); Phosphate; Pyrophosphate; Water